Fatty acid metabolism - Ferrovum myxofaciens
KEGG pathway fmy01212
Organism: Ferrovum myxofaciens (Prokaryotes > Bacteria > Betaproteobacteria > Ferrovum)
Projected from a reference pathway through KEGG orthologs, so not all of it need apply to this organism.
Class: Pathway map

## Fatty acid biosynthesis, elongation (module M00083, complete in this genome)
1. Acetyl-[acyl-carrier protein] + Malonyl-[acyl-carrier protein] => Acetoacetyl-[acp]. Acetyl-[acyl-carrier protein] + Malonyl-[acyl-carrier protein] <=> Acetoacetyl-[acp] + CO2 + Acyl-carrier protein (R04355, EC 2.3.1.179). Catalysed by 3-oxoacyl-[acyl-carrier-protein] synthase II: fabF (HO273_01905).
2. Acetoacetyl-[acp] => (3R)-3-Hydroxybutanoyl-[acyl-carrier protein]. (3R)-3-Hydroxybutanoyl-[acyl-carrier protein] + NADP+ <=> Acetoacetyl-[acp] + NADPH + H+ (R04533, EC 1.1.1.100). Catalysed by 3-oxoacyl-[acyl-carrier protein] reductase: fabG (HO273_01915).
3. (3R)-3-Hydroxybutanoyl-[acyl-carrier protein] => But-2-enoyl-[acyl-carrier protein]. (3R)-3-Hydroxybutanoyl-[acyl-carrier protein] <=> But-2-enoyl-[acyl-carrier protein] + H2O (R04428, EC 4.2.1.59). Catalysed by 3-hydroxyacyl-[acyl-carrier-protein] dehydratase: fabZ (HO273_06825).
4. But-2-enoyl-[acyl-carrier protein] => Butyryl-[acp]. Butyryl-[acp] + NAD+ <=> But-2-enoyl-[acyl-carrier protein] + NADH + H+ (R04429, EC 1.3.1.9). Catalysed by enoyl-[acyl-carrier protein] reductase I: HO273_03570. Alternatively: Butyryl-[acp] + NADP+ <=> But-2-enoyl-[acyl-carrier protein] + NADPH + H+ (R04430, EC 1.3.1.10). Catalysed by enoyl-[acyl-carrier protein] reductase I: HO273_03570.
5. Butyryl-[acp] + Malonyl-[acyl-carrier protein] => 3-Oxohexanoyl-[acp]. Butyryl-[acp] + Malonyl-[acyl-carrier protein] <=> 3-Oxohexanoyl-[acp] + CO2 + Acyl-carrier protein (R04952, EC 2.3.1.179). Catalysed by 3-oxoacyl-[acyl-carrier-protein] synthase II: fabF.
6. 3-Oxohexanoyl-[acp] => (3R)-3-Hydroxyhexanoyl-[acyl-carrier protein]. (3R)-3-Hydroxyhexanoyl-[acyl-carrier protein] + NADP+ <=> 3-Oxohexanoyl-[acp] + NADPH + H+ (R04953, EC 1.1.1.100). Catalysed by 3-oxoacyl-[acyl-carrier protein] reductase: fabG.
7. (3R)-3-Hydroxyhexanoyl-[acyl-carrier protein] => trans-Hex-2-enoyl-[acp]. (3R)-3-Hydroxyhexanoyl-[acyl-carrier protein] <=> trans-Hex-2-enoyl-[acp] + H2O (R04954, EC 4.2.1.59). Catalysed by 3-hydroxyacyl-[acyl-carrier-protein] dehydratase: fabZ.
8. trans-Hex-2-enoyl-[acp] => Hexanoyl-[acp]. Hexanoyl-[acp] + NAD+ <=> trans-Hex-2-enoyl-[acp] + NADH + H+ (R04955, EC 1.3.1.9). Catalysed by enoyl-[acyl-carrier protein] reductase I: HO273_03570. Alternatively: Hexanoyl-[acp] + NADP+ <=> trans-Hex-2-enoyl-[acp] + NADPH + H+ (R04956, EC 1.3.1.10). Catalysed by enoyl-[acyl-carrier protein] reductase I: HO273_03570.
9. Hexanoyl-[acp] + Malonyl-[acyl-carrier protein] => 3-Oxooctanoyl-[acp]. Hexanoyl-[acp] + Malonyl-[acyl-carrier protein] <=> 3-Oxooctanoyl-[acp] + CO2 + Acyl-carrier protein (R04957, EC 2.3.1.179). Catalysed by 3-oxoacyl-[acyl-carrier-protein] synthase II: fabF.
10. 3-Oxooctanoyl-[acp] => (3R)-3-Hydroxyoctanoyl-[acyl-carrier protein]. (3R)-3-Hydroxyoctanoyl-[acyl-carrier protein] + NADP+ <=> 3-Oxooctanoyl-[acp] + NADPH + H+ (R04536, EC 1.1.1.100). Catalysed by 3-oxoacyl-[acyl-carrier protein] reductase: fabG.
11. (3R)-3-Hydroxyoctanoyl-[acyl-carrier protein] => trans-Oct-2-enoyl-[acp]. (3R)-3-Hydroxyoctanoyl-[acyl-carrier protein] <=> trans-Oct-2-enoyl-[acp] + H2O (R04537, EC 4.2.1.59). Catalysed by 3-hydroxyacyl-[acyl-carrier-protein] dehydratase: fabZ.
12. trans-Oct-2-enoyl-[acp] => Octanoyl-[acp]. Octanoyl-[acp] + NAD+ <=> trans-Oct-2-enoyl-[acp] + NADH + H+ (R04958, EC 1.3.1.9). Catalysed by enoyl-[acyl-carrier protein] reductase I: HO273_03570. Alternatively: Octanoyl-[acp] + NADP+ <=> trans-Oct-2-enoyl-[acp] + NADPH + H+ (R04959, EC 1.3.1.10). Catalysed by enoyl-[acyl-carrier protein] reductase I: HO273_03570.
13. Octanoyl-[acp] + Malonyl-[acyl-carrier protein] => 3-Oxodecanoyl-[acp]. Octanoyl-[acp] + Malonyl-[acyl-carrier protein] <=> 3-Oxodecanoyl-[acp] + CO2 + Acyl-carrier protein (R04960, EC 2.3.1.179). Catalysed by 3-oxoacyl-[acyl-carrier-protein] synthase II: fabF.
14. 3-Oxodecanoyl-[acp] => (3R)-3-Hydroxydecanoyl-[acyl-carrier protein]. (3R)-3-Hydroxydecanoyl-[acyl-carrier protein] + NADP+ <=> 3-Oxodecanoyl-[acp] + NADPH (R04534, EC 1.1.1.100). Catalysed by 3-oxoacyl-[acyl-carrier protein] reductase: fabG.
15. (3R)-3-Hydroxydecanoyl-[acyl-carrier protein] => trans-Dec-2-enoyl-[acp]. (3R)-3-Hydroxydecanoyl-[acyl-carrier protein] <=> trans-Dec-2-enoyl-[acp] + H2O (R04535, EC 4.2.1.59). Catalysed by 3-hydroxyacyl-[acyl-carrier-protein] dehydratase: fabZ.
16. trans-Dec-2-enoyl-[acp] => Decanoyl-[acp]. Decanoyl-[acp] + NAD+ <=> trans-Dec-2-enoyl-[acp] + NADH + H+ (R04961, EC 1.3.1.9). Catalysed by enoyl-[acyl-carrier protein] reductase I: HO273_03570. Alternatively: Decanoyl-[acp] + NADP+ <=> trans-Dec-2-enoyl-[acp] + NADPH + H+ (R04962, EC 1.3.1.10). Catalysed by enoyl-[acyl-carrier protein] reductase I: HO273_03570.
17. Decanoyl-[acp] + Malonyl-[acyl-carrier protein] => 3-Oxododecanoyl-[acp]. Decanoyl-[acp] + Malonyl-[acyl-carrier protein] <=> 3-Oxododecanoyl-[acp] + CO2 + Acyl-carrier protein (R04963, EC 2.3.1.179). Catalysed by 3-oxoacyl-[acyl-carrier-protein] synthase II: fabF.
18. 3-Oxododecanoyl-[acp] => (3R)-3-Hydroxydodecanoyl-[acyl-carrier protein]. (3R)-3-Hydroxydodecanoyl-[acyl-carrier protein] + NADP+ <=> 3-Oxododecanoyl-[acp] + NADPH + H+ (R04964, EC 1.1.1.100). Catalysed by 3-oxoacyl-[acyl-carrier protein] reductase: fabG.
19. (3R)-3-Hydroxydodecanoyl-[acyl-carrier protein] => trans-Dodec-2-enoyl-[acp]. (3R)-3-Hydroxydodecanoyl-[acyl-carrier protein] <=> trans-Dodec-2-enoyl-[acp] + H2O (R04965, EC 4.2.1.59). Catalysed by 3-hydroxyacyl-[acyl-carrier-protein] dehydratase: fabZ.
20. trans-Dodec-2-enoyl-[acp] => Dodecanoyl-[acyl-carrier protein]. Dodecanoyl-[acyl-carrier protein] + NAD+ <=> trans-Dodec-2-enoyl-[acp] + NADH + H+ (R04724, EC 1.3.1.9). Catalysed by enoyl-[acyl-carrier protein] reductase I: HO273_03570. Alternatively: Dodecanoyl-[acyl-carrier protein] + NADP+ <=> trans-Dodec-2-enoyl-[acp] + NADPH + H+ (R04725, EC 1.3.1.10). Catalysed by enoyl-[acyl-carrier protein] reductase I: HO273_03570.
21. Dodecanoyl-[acyl-carrier protein] + Malonyl-[acyl-carrier protein] => 3-Oxotetradecanoyl-[acp]. Dodecanoyl-[acyl-carrier protein] + Malonyl-[acyl-carrier protein] <=> 3-Oxotetradecanoyl-[acp] + CO2 + Acyl-carrier protein (R04726, EC 2.3.1.179). Catalysed by 3-oxoacyl-[acyl-carrier-protein] synthase II: fabF.
22. 3-Oxotetradecanoyl-[acp] => (3R)-3-Hydroxytetradecanoyl-[acyl-carrier protein]. (3R)-3-Hydroxytetradecanoyl-[acyl-carrier protein] + NADP+ <=> 3-Oxotetradecanoyl-[acp] + NADPH + H+ (R04566, EC 1.1.1.100). Catalysed by 3-oxoacyl-[acyl-carrier protein] reductase: fabG.
23. (3R)-3-Hydroxytetradecanoyl-[acyl-carrier protein] => trans-Tetradec-2-enoyl-[acp]. (3R)-3-Hydroxytetradecanoyl-[acyl-carrier protein] <=> trans-Tetradec-2-enoyl-[acp] + H2O (R04568, EC 4.2.1.59). Catalysed by 3-hydroxyacyl-[acyl-carrier-protein] dehydratase: fabZ.
24. trans-Tetradec-2-enoyl-[acp] => Tetradecanoyl-[acp]. Tetradecanoyl-[acp] + NAD+ <=> trans-Tetradec-2-enoyl-[acp] + NADH + H+ (R04966, EC 1.3.1.9). Catalysed by enoyl-[acyl-carrier protein] reductase I: HO273_03570. Alternatively: Tetradecanoyl-[acp] + NADP+ <=> trans-Tetradec-2-enoyl-[acp] + NADPH + H+ (R04967, EC 1.3.1.10). Catalysed by enoyl-[acyl-carrier protein] reductase I: HO273_03570.
25. Tetradecanoyl-[acp] + Malonyl-[acyl-carrier protein] => 3-Oxohexadecanoyl-[acp]. Tetradecanoyl-[acp] + Malonyl-[acyl-carrier protein] <=> 3-Oxohexadecanoyl-[acp] + CO2 + Acyl-carrier protein (R04968, EC 2.3.1.179). Catalysed by 3-oxoacyl-[acyl-carrier-protein] synthase II: fabF.
26. 3-Oxohexadecanoyl-[acp] => (3R)-3-Hydroxypalmitoyl-[acyl-carrier protein]. (3R)-3-Hydroxypalmitoyl-[acyl-carrier protein] + NADP+ <=> 3-Oxohexadecanoyl-[acp] + NADPH + H+ (R04543, EC 1.1.1.100). Catalysed by 3-oxoacyl-[acyl-carrier protein] reductase: fabG.
27. (3R)-3-Hydroxypalmitoyl-[acyl-carrier protein] => trans-Hexadec-2-enoyl-[acp]. (3R)-3-Hydroxypalmitoyl-[acyl-carrier protein] <=> trans-Hexadec-2-enoyl-[acp] + H2O (R04544, EC 4.2.1.59). Catalysed by 3-hydroxyacyl-[acyl-carrier-protein] dehydratase: fabZ.
28. trans-Hexadec-2-enoyl-[acp] => Hexadecanoyl-[acp]. Hexadecanoyl-[acp] + NAD+ <=> trans-Hexadec-2-enoyl-[acp] + NADH + H+ (R04969, EC 1.3.1.9). Catalysed by enoyl-[acyl-carrier protein] reductase I: HO273_03570. Alternatively: Hexadecanoyl-[acp] + NADP+ <=> trans-Hexadec-2-enoyl-[acp] + NADPH + H+ (R04970, EC 1.3.1.10). Catalysed by enoyl-[acyl-carrier protein] reductase I: HO273_03570.

## Fatty acid biosynthesis, initiation (module M00082, complete in this genome)
1. Acetyl-CoA => Malonyl-CoA. ATP + Acetyl-CoA + HCO3- <=> ADP + Orthophosphate + Malonyl-CoA (R00742, EC 6.4.1.2). Catalysed by acetyl-CoA carboxylase, biotin carboxylase subunit: accC (HO273_08230); acetyl-CoA carboxylase carboxyl transferase subunit alpha: HO273_04590; acetyl-CoA carboxylase carboxyl transferase subunit beta: HO273_12440; acetyl-CoA carboxylase biotin carboxyl carrier protein: HO273_08225.
2. Malonyl-CoA => Malonyl-[acyl-carrier protein]. Malonyl-CoA + Acyl-carrier protein <=> CoA + Malonyl-[acyl-carrier protein] (R01626, EC 2.3.1.39). Catalysed by [acyl-carrier-protein] S-malonyltransferase: fabD (HO273_01920).
3. From the substrate of step 1: Acetyl-CoA => Acetyl-[acyl-carrier protein]. Reaction R01624. No gene is listed for this step.
4. Acetyl-[acyl-carrier protein] + Malonyl-[acyl-carrier protein] => Acetoacetyl-[acp]. Reaction R04355 (fabF), as in step 1 of module M00083.
* Alternative to steps 3-4: Acetyl-CoA + Malonyl-[acyl-carrier protein] => Acetoacetyl-[acp]. Acetyl-CoA + Malonyl-[acyl-carrier protein] <=> Acetoacetyl-[acp] + CoA + CO2 (R10707, EC 2.3.1.180). Catalysed by 3-oxoacyl-[acyl-carrier-protein] synthase III: HO273_01925.

## Further reactions
* (S)-3-Hydroxyhexadecanoyl-CoA <=> 3-Oxopalmitoyl-CoA. (S)-3-Hydroxyhexadecanoyl-CoA + NAD+ <=> 3-Oxopalmitoyl-CoA + NADH + H+ (R04737, EC 1.1.1.35). Catalysed by 3-hydroxyacyl-CoA dehydrogenase: HO273_01830.
* 3-Oxopalmitoyl-CoA <=> Tetradecanoyl-CoA + Acetyl-CoA. Tetradecanoyl-CoA + Acetyl-CoA <=> CoA + 3-Oxopalmitoyl-CoA (R03991, EC 2.3.1.16). Catalysed by acetyl-CoA acyltransferase: HO273_01825.
* (S)-3-Hydroxytetradecanoyl-CoA <=> 3-Oxotetradecanoyl-CoA. (S)-3-Hydroxytetradecanoyl-CoA + NAD+ <=> 3-Oxotetradecanoyl-CoA + NADH (R04739, EC 1.1.1.35). Catalysed by 3-hydroxyacyl-CoA dehydrogenase: HO273_01830.
* 3-Oxotetradecanoyl-CoA <=> Lauroyl-CoA + Acetyl-CoA. Lauroyl-CoA + Acetyl-CoA <=> CoA + 3-Oxotetradecanoyl-CoA (R03858, EC 2.3.1.16). Catalysed by acetyl-CoA acyltransferase: HO273_01825.
* (S)-3-Hydroxydodecanoyl-CoA <=> 3-Oxododecanoyl-CoA. (S)-3-Hydroxydodecanoyl-CoA + NAD+ <=> 3-Oxododecanoyl-CoA + NADH + H+ (R04741, EC 1.1.1.35). Catalysed by 3-hydroxyacyl-CoA dehydrogenase: HO273_01830.
* 3-Oxododecanoyl-CoA <=> Decanoyl-CoA + Acetyl-CoA. Decanoyl-CoA + Acetyl-CoA <=> CoA + 3-Oxododecanoyl-CoA (R04742, EC 2.3.1.16). Catalysed by acetyl-CoA acyltransferase: HO273_01825.
* (S)-Hydroxydecanoyl-CoA <=> 3-Oxodecanoyl-CoA. (S)-Hydroxydecanoyl-CoA + NAD+ <=> 3-Oxodecanoyl-CoA + NADH + H+ (R04743, EC 1.1.1.35). Catalysed by 3-hydroxyacyl-CoA dehydrogenase: HO273_01830.
* 3-Oxodecanoyl-CoA <=> Octanoyl-CoA + Acetyl-CoA. Octanoyl-CoA + Acetyl-CoA <=> CoA + 3-Oxodecanoyl-CoA (R03778, EC 2.3.1.16). Catalysed by acetyl-CoA acyltransferase: HO273_01825.
* (S)-3-Hydroxyoctanoyl-CoA <=> 3-Oxooctanoyl-CoA. (S)-3-Hydroxyoctanoyl-CoA + NAD+ <=> 3-Oxooctanoyl-CoA + NADH + H+ (R04745, EC 1.1.1.35). Catalysed by 3-hydroxyacyl-CoA dehydrogenase: HO273_01830.
* 3-Oxooctanoyl-CoA <=> Hexanoyl-CoA + Acetyl-CoA. Hexanoyl-CoA + Acetyl-CoA <=> CoA + 3-Oxooctanoyl-CoA (R04747, EC 2.3.1.16). Catalysed by acetyl-CoA acyltransferase: HO273_01825.
* (S)-Hydroxyhexanoyl-CoA <=> 3-Oxohexanoyl-CoA. (S)-Hydroxyhexanoyl-CoA + NAD+ <=> 3-Oxohexanoyl-CoA + NADH + H+ (R04748, EC 1.1.1.35). Catalysed by 3-hydroxyacyl-CoA dehydrogenase: HO273_01830.
* 3-Oxohexanoyl-CoA <=> Butanoyl-CoA + Acetyl-CoA. Acetyl-CoA + Butanoyl-CoA <=> CoA + 3-Oxohexanoyl-CoA (R01177, EC 2.3.1.16). Catalysed by acetyl-CoA acyltransferase: HO273_01825.
* (S)-3-Hydroxybutanoyl-CoA <=> Acetoacetyl-CoA. (S)-3-Hydroxybutanoyl-CoA + NAD+ <=> Acetoacetyl-CoA + NADH + H+ (R01975, EC 1.1.1.35). Catalysed by 3-hydroxyacyl-CoA dehydrogenase: HO273_01830.
* Acetoacetyl-CoA <=> Acetyl-CoA. 2 Acetyl-CoA <=> CoA + Acetoacetyl-CoA (R00238, EC 2.3.1.16). Catalysed by acetyl-CoA acyltransferase: HO273_01825.
* Hexadecanoic acid => Palmitoyl-CoA. ATP + Hexadecanoic acid + CoA <=> AMP + Palmitoyl-CoA + Diphosphate (R01280, EC 6.2.1.3). Catalysed by long-chain-fatty-acid---CoA ligase: HO273_05970.
* Hexadecanoyl-[acp] => 3-Oxostearoyl-[acp]. Hexadecanoyl-[acp] + Malonyl-[acyl-carrier protein] <=> 3-Oxostearoyl-[acp] + Acyl-carrier protein + CO2 (R07762, EC 2.3.1.179). Catalysed by 3-oxoacyl-[acyl-carrier-protein] synthase II: fabF.
* 3-Oxostearoyl-[acp] => (3R)-3-Hydroxyoctadecanoyl-[acyl-carrier protein]. 3-Oxostearoyl-[acp] + NADPH + H+ <=> (3R)-3-Hydroxyoctadecanoyl-[acyl-carrier protein] + NADP+ (R07763, EC 1.1.1.100). Catalysed by 3-oxoacyl-[acyl-carrier protein] reductase: fabG.
* (3R)-3-Hydroxyoctadecanoyl-[acyl-carrier protein] => (2E)-Octadecenoyl-[acp]. (3R)-3-Hydroxyoctadecanoyl-[acyl-carrier protein] <=> (2E)-Octadecenoyl-[acp] + H2O (R07764, EC 2.3.1.-, 4.2.1.-). Catalysed by 3-hydroxyacyl-[acyl-carrier-protein] dehydratase: fabZ.
* (2E)-Octadecenoyl-[acp] => Octadecanoyl-[acyl-carrier protein]. (2E)-Octadecenoyl-[acp] + NADH + H+ <=> Octadecanoyl-[acyl-carrier protein] + NAD+ (R07765, EC 1.3.1.9). Catalysed by enoyl-[acyl-carrier protein] reductase I: HO273_03570.
* Links Stearoyl-CoA and Oleoyl-CoA. Stearoyl-CoA + 2 Ferrocytochrome b5 + Oxygen + 2 H+ <=> Oleoyl-CoA + 2 Ferricytochrome b5 + 2 H2O (R02222, EC 1.14.19.1). Catalysed by stearoyl-CoA desaturase (Delta-9 desaturase): HO273_03395.

## Modules complete in this genome
* beta-Oxidation, acyl-CoA synthesis (M00086)
* Fatty acid biosynthesis, initiation (M00082)
* Fatty acid biosynthesis, elongation (M00083)
